Phospholipid Metabolism in an organism or community that the file does not name
Subsystem of iOpol_ita (iAMB-RWTH-Aachen/Opol-GSMM), a genome-scale metabolic model of an organism or community that the file does not name. It holds 5 reactions and 3 genes.
The model file names no subsystems; reactions are grouped by the subsystem or pathway that their identifiers have in BiGG, VMH, KEGG or MetaCyc, so a group may be only a fragment of its pathway.

1. Diacylglycerol acyl-hydrolase, EC 3.1.1.3
   H2O + 1,2-Diacylglycerol, yeast-specific → H+ + Average fatty acid + Monoacylglycerol  (cytosol)
   Genes: OGAPODRAFT_99867 or OGAPODRAFT_41426
   Note: NOTES: PAS_chr2-1_0279 or PAS_chr2-1_0794

2. Monoacylglycerol hydrolase, EC 3.1.1.23
   H2O + Monoacylglycerol → H+ + Average fatty acid + Glycerol  (cytosol)
   Genes: OGAPODRAFT_99867 or OGAPODRAFT_41426
   Note: NOTES: PAS_chr2-1_0279 or PAS_chr2-1_0794

3. phosphatidate kinase, yeast-specific
   ATP + Phosphatidate, yeast-specific → ADP + diacylglycerol pyrophosphate, yeast-specific  (cytosol)

4. 5-diphosphoinositol-1,2,3,4,6-pentakisphosphate synthase, EC 2.7.4.21
   ATP + H+ + myo-Inositol hexakisphosphate → ADP + 5-Diphosphoinositol pentakisphosphate  (cytosol)
   Genes: OGAPODRAFT_15319
   Note: NOTES: PAS_chr1-4_0293

5. diphosphoinositol-1,3,4,6-tetrakisphosphate synthase
   ATP + 1D-myo-Inositol 1,3,4,5,6-pentakisphosphate → ADP + Diphosphoinositol tetrakisphosphate  (cytosol)
   Genes: OGAPODRAFT_15319
   Note: NOTES: PAS_chr1-4_0293

Genes: OGAPODRAFT_99867, OGAPODRAFT_41426, OGAPODRAFT_15319